47671.4 (emmamglass/ProbioticsAndWomensHealth): Phenylpropanoid biosynthesis
Organism: Lautropia mirabilis
4 reactions and 3 genes.
The model file names no subsystems; reactions are grouped by the subsystem or pathway that their identifiers have in BiGG, VMH, KEGG or MetaCyc, so a group may be only a fragment of its pathway.
Identifiers like lmir:NCTC12852_00648 are KEGG genes, often of other species, which seem to stand in for this genome's matching genes.

- beta-D-Glucosyl-2-coumarinate + H2O ⇌ beta-D-Glucose + 2-Coumarinate in the cytosol. Beta-D-Glucosyl-2-Coumarinate Glucohydrolase (EC 3.2.1.21), encoded by lmir:NCTC12852_00648.
- 5-Hydroxyferuloyl-CoA + S-Adenosyl-L-methionine ⇌ Sinapoyl-CoA + S-Adenosyl-homocysteine + H+ in the cytosol. S-Adenosyl-L-Methionine:Caffeoyl-Coa 3-O-Methyltransferase (EC 2.1.1.104), encoded by mhd:Marky_1547.
- 4-Coumarate + H+ → 4-Vinylphenol + CO2 in the cytosol. phenylacrylic acid decarboxylase (EC 4.1.1.-), encoded by lmir:NCTC12852_00114.
- Caffeate + H+ → 3,4-Dihydroxystyrene + CO2 in the cytosol. rxn02415 (EC 4.1.1.-), encoded by lmir:NCTC12852_00114.

Genes: lmir:NCTC12852_00648, mhd:Marky_1547, lmir:NCTC12852_00114